One subsystem of SRR9275519.asm1 (Gibbons-Lab/2021_microbiome_course_data), a genome-scale metabolic model of an organism or community that the file does not name: 6 reactions and 3 genes.
The model file names no subsystems; reactions are grouped by the subsystem or pathway that their identifiers have in BiGG, VMH, KEGG or MetaCyc, so a group may be only a fragment of its pathway.

1. Iron transport from ferric dicitrate via ABC system  periplasm
   ATP [cytosol] + Fe(III)dicitrate [periplasm] + H2O [cytosol] -> ADP [cytosol] + Fe(III)dicitrate [cytosol] + H+ [cytosol] + Phosphate [cytosol]
   Genes: k141_31_232 or k141_46_192

2. Ferric dicitrate chelation
   2 Citrate + Iron (Fe3+) <-> Fe(III)dicitrate  (cytosol)
   Genes: none (spontaneous)

3. Ferrypioverdine  Pputida specific  Ton dependent transport
   Ferrypyoverdine P putida KT2440 specific [extracellular space] + H+ [periplasm] -> Ferrypyoverdine P putida KT2440 specific [periplasm] + H+ [cytosol]

4. Ferrypyoverdine  dissociation reduction  Pputida specific
   2 Ferrypyoverdine P putida KT2440 specific + Reduced pyrroloquinoline-quinone <-> 2 Fe2+ + 2 H+ + Pyrroloquinoline-quinone + 2 Pyoverdine P putida specific  (periplasm)

5. Pyoverdine export system
   ATP [cytosol] + H2O [cytosol] + Pyoverdine P putida specific [periplasm] -> ADP [cytosol] + H+ [cytosol] + Phosphate [cytosol] + Pyoverdine P putida specific [extracellular space]
   Genes: k141_45_20

6. Ferripyoverdine complex formation  P putida KT2440 specific
   Iron (Fe3+) + Pyoverdine P putida specific <-> Ferrypyoverdine P putida KT2440 specific  (extracellular space)
   Genes: none (spontaneous)

Subsystem: Iron uptake and metabolism